ethanol degradation III in an organism or community that the file does not name
Subsystem of B_wexlerae (DriesClose/Validation-PaRMMoSaHN), a genome-scale metabolic model of an organism or community that the file does not name. It holds 27 reactions and 1 gene.

1. 2,5-dioxopentanoate:NADP+ 5-oxidoreductase (rxn00196_c0), EC 1.2.1.3, 1.1.1.70
   H2O + NADP + 2,5-Dioxopentanoate ⇌ 2 H+ + 2-Oxoglutarate + NADPH  (cytosol)
   Genes: KMAKEL_18435
   KEGG R00264; MetaNetX MNXR106443

2. Acetaldehyde:NAD+ oxidoreductase (rxn00506_c0), EC 1.2.1.3, 1.1.1.70
   H2O + NAD + Acetaldehyde → 2 H+ + NADH + Acetate  (cytosol)
   Genes: KMAKEL_18435
   KEGG R00710; MetaNetX MNXR95749

3. Acetate:CoA ligase (AMP-forming) (rxn00175_c0), EC 6.2.1.1
   ATP + CoA + Acetate → PPi + H+ + AMP + Acetyl-CoA  (cytosol)
   KEGG R00235; MetaNetX MNXR95413

4. ATP:acetate adenylyltransferase (rxn00226_c0), EC 6.2.1.1
   ATP + Acetate → PPi + Acetyl adenylate  (cytosol)
   KEGG R00316; MetaNetX MNXR105307

5. acetyl adenylate:CoA acetyltransferase (rxn00176_c0), EC 6.2.1.1
   CoA + Acetyl adenylate → H+ + AMP + Acetyl-CoA  (cytosol)
   KEGG R00236; MetaNetX MNXR105304

6. 3-aminopropanal:NAD+ oxidoreductase (rxn00653_c0), EC 1.2.1.3, 1.1.1.70
   2 H+ + NADH + beta-Alanine ⇌ H2O + NAD + 3-Aminopropanal  (cytosol)
   Genes: KMAKEL_18435
   KEGG R00904; MetaNetX MNXR95748

7. D-Glyceraldehyde:NAD+ oxidoreductase (rxn01286_c0), EC 1.2.1.3, 1.1.1.70
   H2O + NAD + D-Glyceraldehyde → 2 H+ + NADH + Glycerate  (cytosol)
   Genes: KMAKEL_18435
   KEGG R01752; MetaNetX MNXR100310

8. 4-Aminobutyraldehyde:NAD+ oxidoreductase (rxn01459_c0), EC 1.2.1.3, 1.1.1.70
   H2O + NADP + 4-Aminobutanal → 2 H+ + NADPH + GABA  (cytosol)
   Genes: KMAKEL_18435
   KEGG R01986; MetaNetX MNXR94991

9. 4-aminobutanal:NAD+ 1-oxidoreductase (rxn01851_c0), EC 1.2.1.3, 1.1.1.70
   H2O + NAD + 4-Aminobutanal → 2 H+ + NADH + GABA  (cytosol)
   Genes: KMAKEL_18435
   KEGG R02549; MetaNetX MNXR95191

10. Indole-3-acetaldehyde:NAD+ oxidoreductase (rxn01937_c0), EC 1.2.1.3, 1.1.1.70
   H2O + NAD + Indoleacetaldehyde ⇌ 2 H+ + NADH + Indoleacetate  (cytosol)
   Genes: KMAKEL_18435
   KEGG R02678; MetaNetX MNXR95744

11. 2-Propyn-1-al:NAD+ oxidoreductase (rxn02106_c0), EC 1.2.1.3, 1.1.1.70
   H2O + NAD + 2-Propyn-1-al ⇌ 2 H+ + NADH + Propynoate  (cytosol)
   Genes: KMAKEL_18435
   KEGG R02940; MetaNetX MNXR107839

12. D-Glucuronolactone:NAD+ oxidoreductase (rxn02122_c0), EC 1.2.1.3, 1.1.1.70
   2 H2O + NAD + Glucurone → 3 H+ + NADH + D-Glucarate  (cytosol)
   Genes: KMAKEL_18435
   KEGG R02957; MetaNetX MNXR95753

13. 4-Trimethylammoniobutanal:NAD+ 1-oxidoreductase (rxn02350_c0), EC 1.2.1.3, 1.1.1.70
   H2O + NAD + 4-Trimethylammoniobutanal ⇌ 2 H+ + NADH + gamma-butyrobetaine  (cytosol)
   Genes: KMAKEL_18435
   KEGG R03283; MetaNetX MNXR108074

14. 3,4-Dihydroxyphenylacetaldehyde:NAD+ oxidoreductase (rxn02364_c0), EC 1.2.1.3, 1.1.1.70
   H2O + NAD + Protocatechuatealdehyde ⇌ 2 H+ + NADH + Homoprotocatechuate  (cytosol)
   Genes: KMAKEL_18435
   KEGG R03300; MetaNetX MNXR94831

15. (S)-Methylmalonate semialdehyde:NAD+ oxidoreductase (rxn02729_c0), EC 1.2.1.3, 1.1.1.70
   H2O + NAD + 3-Oxo-2-methylpropanoate ⇌ 2 H+ + NADH + Methylmalonate  (cytosol)
   Genes: KMAKEL_18435

16. Imidazole acetaldehyde:NAD+ oxidoreductase (rxn02853_c0), EC 1.2.1.3, 1.1.1.70
   H2O + NAD + Imidazole acetaldehyde ⇌ 2 H+ + NADH + 4-Imidazoleacetate  (cytosol)
   Genes: KMAKEL_18435
   KEGG R04065; MetaNetX MNXR95745

17. 3alpha,7alpha-Dihydroxy-5beta-cholestan-26-al:NAD+ oxidoreductase (rxn03106_c0), EC 1.2.1.3, 1.1.1.70
   H2O + NAD + 3alpha,7alpha-Dihydroxy-5beta-cholestan-26-al ⇌ 2 H+ + NADH + 3alpha,7alpha-Dihydroxy-5beta-cholestanate  (cytosol)
   Genes: KMAKEL_18435
   KEGG R04506; MetaNetX MNXR108934

18. 3,4-Dihydroxymandelaldehyde:NAD+ oxidoreductase (rxn03335_c0), EC 1.2.1.3, 1.1.1.70
   H2O + NAD + 3,4-Dihydroxymandelaldehyde ⇌ 2 H+ + NADH + Dihydroxymandelic acid  (cytosol)
   Genes: KMAKEL_18435
   KEGG R04882; MetaNetX MNXR109188

19. 3-Methoxy-4-hydroxyphenylglycolaldehyde:NAD+ oxidoreductase (rxn03343_c0), EC 1.2.1.3, 1.1.1.70
   H2O + NAD + 3-Methoxy-4-hydroxyphenylglycolaldehyde ⇌ 2 H+ + NADH + Vanillylmandelic acid  (cytosol)
   Genes: KMAKEL_18435
   KEGG R04891; MetaNetX MNXR109196

20. 5-Hydroxyindoleacetaldehyde:NAD+ oxidoreductase (rxn03354_c0), EC 1.2.1.3, 1.1.1.70
   H2O + NAD + 5-Hydroxyindoleacetaldehyde ⇌ 2 H+ + NADH + 5-Hydroxyindoleacetate  (cytosol)
   Genes: KMAKEL_18435
   KEGG R04903; MetaNetX MNXR109205

21. N4-Acetylaminobutanal:NAD+ oxidoreductase (rxn03423_c0), EC 1.2.1.3, 1.1.1.70
   H2O + NAD + N4-Acetylaminobutanal ⇌ 2 H+ + NADH + 4-Acetamidobutanoate  (cytosol)
   Genes: KMAKEL_18435
   KEGG R05050; MetaNetX MNXR101805

22. Chloroacetaldehyde:NAD+ oxidoreductase (rxn03598_c0), EC 1.2.1.3, 1.1.1.70
   H2O + NAD + 2-Chloroethanal ⇌ 2 H+ + NADH + Chloroacetic acid  (cytosol)
   Genes: KMAKEL_18435
   KEGG R05286; MetaNetX MNXR109457

23. Aldehyde:NAD+ oxidoreductase (rxn04234_c0), EC 1.2.1.3, 1.1.1.70
   H2O + NAD + Perillaldehyde ⇌ 2 H+ + NADH + Perillic acid  (cytosol)
   Genes: KMAKEL_18435
   KEGG R06366; MetaNetX MNXR110183

24. 1-octanal dehydrogenase (NAD+) (rxn09975_c0), EC 1.2.1.3, 1.1.1.70
   H2O + NAD + octanal ⇌ 2 H+ + NADH + octanoate  (cytosol)
   Genes: KMAKEL_18435
   MetaNetX MNXR95760

25. fatty aldehyde dehydrogenase (rxn19124_c0), EC 1.2.1.3, 1.1.1.70
   H2O + NAD + 1-Octanal ⇌ 2 H+ + NADH + octanoate  (cytosol)
   Genes: KMAKEL_18435

26. aldehyde dehydrogenase, putative / antiquitin, putative (rxn31363_c0), EC 1.2.1.3, 1.1.1.70
   H2O + NADP + Acetaldehyde → 2 H+ + NADPH + Acetate  (cytosol)
   Genes: KMAKEL_18435

27. 3-Butyn-1-al:NAD+ oxidoreductase (rxn33160_c0), EC 1.2.1.3, 1.1.1.70
   H2O + NAD + 3-Butyn-1-al ⇌ 2 H+ + NADH + 3-Butynoate  (cytosol)
   Genes: KMAKEL_18435